Arachidonic acid metabolism in Homo sapiens
Subsystem of blankName (saracardoso/Metabolic_Models), a genome-scale metabolic model of Homo sapiens. It holds 118 reactions and 107 genes.

- arachidonate + H+ + NADPH + O2 => 7-HETE + H2O + NADP+ in the cytosol. MAR00931 (EC 1.14.14.1), encoded by CYP3A43 or CYP2D6 or CYP3A5 or CYP2C18 or CYP2E1 or CYP2J2 or CYP19A1 or CYP1B1 or CYP2C9 or CYP2C8 or CYP1A1 or CYP1A2 or CYP4B1 or CYP2U1 or CYP3A4 or CYP3A7 or CYP2C19 or CYP2S1 or CYP4F11 or CYP4Z1 or CYP4F12 or CYP4X1 or CYP4F8 or CYP2B6 or CYP2F1 or CYP2A13 or CYP2A7 or CYP2A6 or CYP3A7-CYP3A51P.
- arachidonate + H+ + NADPH + O2 => 8-HETE + H2O + NADP+ in the cytosol. MAR00932 (EC 1.14.14.1), encoded by CYP3A43 or CYP2D6 or CYP3A5 or CYP2C18 or CYP2E1 or CYP2J2 or CYP19A1 or CYP1B1 or CYP2C9 or CYP2C8 or CYP1A1 or CYP1A2 or CYP4B1 or CYP2U1 or CYP3A4 or CYP3A7 or CYP2C19 or CYP2S1 or CYP4F11 or CYP4Z1 or CYP4F12 or CYP4X1 or CYP4F8 or CYP2B6 or CYP2F1 or CYP2A13 or CYP2A7 or CYP2A6 or CYP3A7-CYP3A51P.
- arachidonate + H+ + NADPH + O2 => 9-HETE + H2O + NADP+ in the cytosol. MAR00933 (EC 1.14.14.1), encoded by CYP3A43 or CYP2D6 or CYP3A5 or CYP2C18 or CYP2E1 or CYP2J2 or CYP19A1 or CYP1B1 or CYP2C9 or CYP2C8 or CYP1A1 or CYP1A2 or CYP4B1 or CYP2U1 or CYP3A4 or CYP3A7 or CYP2C19 or CYP2S1 or CYP4F11 or CYP4Z1 or CYP4F12 or CYP4X1 or CYP4F8 or CYP2B6 or CYP2F1 or CYP2A13 or CYP2A7 or CYP2A6 or CYP3A7-CYP3A51P.
- arachidonate + H+ + NADPH + O2 => 10-HETE + H2O + NADP+ in the cytosol. MAR00934 (EC 1.14.14.1), encoded by CYP3A43 or CYP2D6 or CYP3A5 or CYP2C18 or CYP2E1 or CYP2J2 or CYP19A1 or CYP1B1 or CYP2C9 or CYP2C8 or CYP1A1 or CYP1A2 or CYP4B1 or CYP2U1 or CYP3A4 or CYP3A7 or CYP2C19 or CYP2S1 or CYP4F11 or CYP4Z1 or CYP4F12 or CYP4X1 or CYP4F8 or CYP2B6 or CYP2F1 or CYP2A13 or CYP2A7 or CYP2A6 or CYP3A7-CYP3A51P. Closed in the default model.
- arachidonate + H+ + NADPH + O2 => 11-HETE + H2O + NADP+ in the cytosol. MAR00935 (EC 1.14.14.1), encoded by CYP3A43 or CYP2D6 or CYP3A5 or CYP2C18 or CYP2E1 or CYP2J2 or CYP19A1 or CYP1B1 or CYP2C9 or CYP2C8 or CYP1A1 or CYP1A2 or CYP4B1 or CYP2U1 or CYP3A4 or CYP3A7 or CYP2C19 or CYP2S1 or CYP4F11 or CYP4Z1 or CYP4F12 or CYP4X1 or CYP4F8 or CYP2B6 or CYP2F1 or CYP2A13 or CYP2A7 or CYP2A6 or CYP3A7-CYP3A51P.
- arachidonate + H+ + NADPH + O2 => 13-HETE + H2O + NADP+ in the cytosol. MAR00936 (EC 1.14.14.1), encoded by CYP3A43 or CYP2D6 or CYP3A5 or CYP2C18 or CYP2E1 or CYP2J2 or CYP19A1 or CYP1B1 or CYP2C9 or CYP2C8 or CYP1A1 or CYP1A2 or CYP4B1 or CYP2U1 or CYP3A4 or CYP3A7 or CYP2C19 or CYP2S1 or CYP4F11 or CYP4Z1 or CYP4F12 or CYP4X1 or CYP4F8 or CYP2B6 or CYP2F1 or CYP2A13 or CYP2A7 or CYP2A6 or CYP3A7-CYP3A51P.
- arachidonate + H+ + NADPH + O2 => 16(R)-HETE + H2O + NADP+ in the cytosol. MAR00937 (EC 1.14.14.1), encoded by CYP3A43 or CYP2D6 or CYP3A5 or CYP2C18 or CYP2E1 or CYP2J2 or CYP19A1 or CYP1B1 or CYP2C9 or CYP2C8 or CYP1A1 or CYP1A2 or CYP4B1 or CYP2U1 or CYP3A4 or CYP3A7 or CYP2C19 or CYP2S1 or CYP4F11 or CYP4Z1 or CYP4F12 or CYP4X1 or CYP4F8 or CYP2B6 or CYP2F1 or CYP2A13 or CYP2A7 or CYP2A6.
- arachidonate + H+ + NADPH + O2 => 17-HETE + H2O + NADP+ in the cytosol. MAR00938 (EC 1.14.14.1), encoded by CYP3A43 or CYP2D6 or CYP3A5 or CYP2C18 or CYP2E1 or CYP2J2 or CYP19A1 or CYP1B1 or CYP2C9 or CYP2C8 or CYP1A1 or CYP1A2 or CYP4B1 or CYP2U1 or CYP3A4 or CYP3A7 or CYP2C19 or CYP2S1 or CYP4F11 or CYP4Z1 or CYP4F12 or CYP4X1 or CYP4F8 or CYP2B6 or CYP2F1 or CYP2A13 or CYP2A7 or CYP2A6 or CYP3A7-CYP3A51P.
- arachidonate + H+ + NADPH + O2 => 18-HETE + H2O + NADP+ in the cytosol. MAR00939 (EC 1.14.14.1), encoded by CYP3A43 or CYP2D6 or CYP3A5 or CYP2C18 or CYP2E1 or CYP2J2 or CYP19A1 or CYP1B1 or CYP2C9 or CYP2C8 or CYP1A1 or CYP1A2 or CYP4B1 or CYP2U1 or CYP3A4 or CYP3A7 or CYP2C19 or CYP2S1 or CYP4F11 or CYP4Z1 or CYP4F12 or CYP4X1 or CYP4F8 or CYP2B6 or CYP2F1 or CYP2A13 or CYP2A7 or CYP2A6 or CYP3A7-CYP3A51P.
- arachidonate + H+ + NADPH + O2 => 19(S)-HETE + H2O + NADP+ in the cytosol. MAR00940 (EC 1.14.14.1), encoded by CYP3A43 or CYP2D6 or CYP3A5 or CYP2C18 or CYP2E1 or CYP2J2 or CYP19A1 or CYP1B1 or CYP2C9 or CYP2C8 or CYP1A1 or CYP1A2 or CYP4B1 or CYP2U1 or CYP3A4 or CYP3A7 or CYP2C19 or CYP2S1 or CYP4F11 or CYP4Z1 or CYP4F12 or CYP4X1 or CYP4F8 or CYP2B6 or CYP2F1 or CYP2A13 or CYP2A7 or CYP2A6.
- arachidonate + H+ + NADPH + O2 => 20-hydroxy-arachidonate + H2O + NADP+ in the cytosol. MAR00941 (EC 1.14.15.3), encoded by CYP4A22 or CYP4A11. Closed in the default model.
- arachidonate + H+ + NADPH + O2 => 5,6-EET + H2O + NADP+ in the cytosol. MAR00942 (EC 1.14.14.1), encoded by CYP3A43 or CYP2D6 or CYP3A5 or CYP2C18 or CYP2E1 or CYP2J2 or CYP19A1 or CYP1B1 or CYP2C9 or CYP2C8 or CYP1A1 or CYP1A2 or CYP4B1 or CYP2U1 or CYP3A4 or CYP3A7 or CYP2C19 or CYP2S1 or CYP4F11 or CYP4Z1 or CYP4F12 or CYP4X1 or CYP4F8 or CYP2B6 or CYP2F1 or CYP2A13 or CYP2A7 or CYP2A6. Closed in the default model.
- 5,6-EET + H2O => 5,6-DHET in the cytosol. MAR00945 (EC 3.3.2.9, 3.3.2.10), encoded by EPHX2 or EPHX1.
- arachidonate + FADH2 + O2 => 5,6-EET + FAD + H2O in the cytosol. MAR00943 (EC 1.14.14.1), encoded by CYP3A43 or CYP2D6 or CYP3A5 or CYP2C18 or CYP2E1 or CYP2J2 or CYP19A1 or CYP1B1 or CYP2C9 or CYP2C8 or CYP1A1 or CYP1A2 or CYP4B1 or CYP2U1 or CYP3A4 or CYP3A7 or CYP2C19 or CYP2S1 or CYP4F11 or CYP4Z1 or CYP4F12 or CYP4X1 or CYP4F8 or CYP2B6 or CYP2F1 or CYP2A13 or CYP2A7 or CYP2A6 or CYP3A7-CYP3A51P. PMID 8651708. Closed in the default model.
- arachidonate + FADH2 + O2 => 5,6-EET + FAD + H2O in the endoplasmic reticulum. MAR00944 (EC 1.14.14.1), encoded by CYP3A43 or CYP2D6 or CYP3A5 or CYP2C18 or CYP2E1 or CYP2J2 or CYP19A1 or CYP1B1 or CYP2C9 or CYP2C8 or CYP1A1 or CYP1A2 or CYP4B1 or CYP2U1 or CYP3A4 or CYP3A7 or CYP2C19 or CYP2S1 or CYP4F11 or CYP4Z1 or CYP4F12 or CYP4X1 or CYP4F8 or CYP2B6 or CYP2F1 or CYP2A13 or CYP2A7 or CYP2A6 or CYP3A7-CYP3A51P. PMID 8651708.
- arachidonate + H+ + NADPH + O2 => 8,9-EET + H2O + NADP+ in the cytosol. MAR00946 (EC 1.14.14.1), encoded by CYP3A43 or CYP2D6 or CYP3A5 or CYP2C18 or CYP2E1 or CYP2J2 or CYP19A1 or CYP1B1 or CYP2C9 or CYP2C8 or CYP1A1 or CYP1A2 or CYP4B1 or CYP2U1 or CYP3A4 or CYP3A7 or CYP2C19 or CYP2S1 or CYP4F11 or CYP4Z1 or CYP4F12 or CYP4X1 or CYP4F8 or CYP2B6 or CYP2F1 or CYP2A13 or CYP2A7 or CYP2A6. Closed in the default model.
- 8,9-EET + H2O => 8,9-DHET in the cytosol. MAR00949 (EC 3.3.2.9, 3.3.2.10), encoded by EPHX2 or EPHX1.
- arachidonate + FADH2 + O2 => 8,9-EET + FAD + H2O in the cytosol. MAR00947 (EC 1.14.14.1), encoded by CYP3A43 or CYP2D6 or CYP3A5 or CYP2C18 or CYP2E1 or CYP2J2 or CYP19A1 or CYP1B1 or CYP2C9 or CYP2C8 or CYP1A1 or CYP1A2 or CYP4B1 or CYP2U1 or CYP3A4 or CYP3A7 or CYP2C19 or CYP2S1 or CYP4F11 or CYP4Z1 or CYP4F12 or CYP4X1 or CYP4F8 or CYP2B6 or CYP2F1 or CYP2A13 or CYP2A7 or CYP2A6 or CYP3A7-CYP3A51P. PMID 8651708. Closed in the default model.
- arachidonate + FADH2 + O2 => 8,9-EET + FAD + H2O in the endoplasmic reticulum. MAR00948 (EC 1.14.14.1), encoded by CYP3A43 or CYP2D6 or CYP3A5 or CYP2C18 or CYP2E1 or CYP2J2 or CYP19A1 or CYP1B1 or CYP2C9 or CYP2C8 or CYP1A1 or CYP1A2 or CYP4B1 or CYP2U1 or CYP3A4 or CYP3A7 or CYP2C19 or CYP2S1 or CYP4F11 or CYP4Z1 or CYP4F12 or CYP4X1 or CYP4F8 or CYP2B6 or CYP2F1 or CYP2A13 or CYP2A7 or CYP2A6 or CYP3A7-CYP3A51P. PMID 8651708.
- arachidonate + H+ + NADPH + O2 => 11,12-EET + H2O + NADP+ in the cytosol. MAR00950 (EC 1.14.14.1), encoded by CYP3A43 or CYP2D6 or CYP3A5 or CYP2C18 or CYP2E1 or CYP2J2 or CYP19A1 or CYP1B1 or CYP2C9 or CYP2C8 or CYP1A1 or CYP1A2 or CYP4B1 or CYP2U1 or CYP3A4 or CYP3A7 or CYP2C19 or CYP2S1 or CYP4F11 or CYP4Z1 or CYP4F12 or CYP4X1 or CYP4F8 or CYP2B6 or CYP2F1 or CYP2A13 or CYP2A7 or CYP2A6. Closed in the default model.
- 11,12-EET + H2O => 11,12-DHET in the cytosol. MAR00953 (EC 3.3.2.9, 3.3.2.10), encoded by EPHX2 or EPHX1.
- 11,12-EET + ATP + CoA + 2 H2O + NAD+ + O2 => 9,10-epoxy-(6Z,12Z)-octadecadienoic acid + acetyl-CoA + AMP + H2O2 + NADH + PPi in the cytosol. MAR01065 (EC 1.1.1.35, 1.3.3.6, 2.3.1.154, 2.3.1.16, 3.1.2.2, 4.2.1.17, 5.1.99.4, 6.2.1.-), encoded by ACAA1 or HSD17B10 or HADHA or ACOX3 or ACOT7 or ACOT8 or ACOT2 or ECHS1 or SLC27A1 or HSD17B4 or BAAT or HADHB or HADH or SLC27A2 or SLC27A3 or AASDH or ACOX1 or ACSF2 or SLC27A4 or ACAA2 or ACSF3 or ACOT4 or ACOT1 or AMACR.
- 9,10-epoxy-(6Z,12Z)-octadecadienoic acid + ATP + CoA + 2 H2O + NAD+ + O2 => 7,8-epoxy-(4Z,10Z)-hexadecadienoic acid + acetyl-CoA + AMP + 2 H+ + H2O2 + NADH + PPi in the cytosol. MAR01066 (EC 1.1.1.35, 1.3.3.6, 2.3.1.154, 2.3.1.16, 3.1.2.2, 4.2.1.17, 5.1.99.4, 6.2.1.-), encoded by ACAA1 or HSD17B10 or HADHA or ACOX3 or ACOT7 or ACOT8 or ACOT2 or ECHS1 or SLC27A1 or HSD17B4 or BAAT or HADHB or HADH or SLC27A2 or SLC27A3 or AASDH or ACOX1 or ACSF2 or SLC27A4 or ACAA2 or ACSF3 or ACOT4 or ACOT1 or AMACR.
- 7,8-epoxy-(4Z,10Z)-hexadecadienoic acid + ATP + CoA + 2 H2O + NAD+ + O2 => 5,6-epoxy-(8Z)-tetradecenoic acid + acetyl-CoA + AMP + H2O2 + NADH + PPi in the cytosol. MAR01067 (EC 1.1.1.35, 1.3.3.6, 2.3.1.154, 2.3.1.16, 3.1.2.2, 4.2.1.17, 5.1.99.4, 6.2.1.-), encoded by ACAA1 or HSD17B10 or HADHA or ACOX3 or ACOT7 or ACOT8 or ACOT2 or ECHS1 or SLC27A1 or HSD17B4 or BAAT or HADHB or HADH or SLC27A2 or SLC27A3 or AASDH or ACOX1 or ACSF2 or SLC27A4 or ACAA2 or ACSF3 or ACOT4 or ACOT1 or AMACR.
- arachidonate + FADH2 + O2 => 11,12-EET + FAD + H2O in the cytosol. MAR00951 (EC 1.14.14.1), encoded by CYP3A43 or CYP2D6 or CYP3A5 or CYP2C18 or CYP2E1 or CYP2J2 or CYP19A1 or CYP1B1 or CYP2C9 or CYP2C8 or CYP1A1 or CYP1A2 or CYP4B1 or CYP2U1 or CYP3A4 or CYP3A7 or CYP2C19 or CYP2S1 or CYP4F11 or CYP4Z1 or CYP4F12 or CYP4X1 or CYP4F8 or CYP2B6 or CYP2F1 or CYP2A13 or CYP2A7 or CYP2A6 or CYP3A7-CYP3A51P. PMID 8651708. Closed in the default model.
- arachidonate + H+ + NADPH + O2 => 14,15-EET + H2O + NADP+ in the cytosol. MAR00954 (EC 1.14.14.1), encoded by CYP3A43 or CYP2D6 or CYP3A5 or CYP2C18 or CYP2E1 or CYP2J2 or CYP19A1 or CYP1B1 or CYP2C9 or CYP2C8 or CYP1A1 or CYP1A2 or CYP4B1 or CYP2U1 or CYP3A4 or CYP3A7 or CYP2C19 or CYP2S1 or CYP4F11 or CYP4Z1 or CYP4F12 or CYP4X1 or CYP4F8 or CYP2B6 or CYP2F1 or CYP2A13 or CYP2A7 or CYP2A6. Closed in the default model.
- 14,15-EET + H2O => 14,15-DHET in the cytosol. MAR00957 (EC 3.3.2.9, 3.3.2.10), encoded by EPHX2 or EPHX1.
- 14,15-EET + ATP + CoA + 2 H2O + NAD+ + O2 => 12,13-epoxy-(6Z,9Z)-octadecadienoic acid + acetyl-CoA + AMP + H2O2 + NADH + PPi in the cytosol. MAR01068 (EC 1.1.1.35, 1.3.3.6, 2.3.1.154, 2.3.1.16, 3.1.2.2, 4.2.1.17, 5.1.99.4, 6.2.1.-), encoded by ACAA1 or HSD17B10 or HADHA or ACOX3 or ACOT7 or ACOT8 or ACOT2 or ECHS1 or SLC27A1 or HSD17B4 or BAAT or HADHB or HADH or SLC27A2 or SLC27A3 or AASDH or ACOX1 or ACSF2 or SLC27A4 or ACAA2 or ACSF3 or ACOT4 or ACOT1 or AMACR.
- 12,13-epoxy-(6Z,9Z)-octadecadienoic acid + ATP + CoA + 2 H2O + NAD+ + O2 => 10,11-epoxy-(4Z,7Z)-hexadecadienoic acid + acetyl-CoA + AMP + 2 H+ + H2O2 + NADH + PPi in the cytosol. MAR01069 (EC 1.1.1.35, 1.3.3.6, 2.3.1.154, 2.3.1.16, 3.1.2.2, 4.2.1.17, 5.1.99.4, 6.2.1.-), encoded by ACAA1 or HSD17B10 or HADHA or ACOX3 or ACOT7 or ACOT8 or ACOT2 or ECHS1 or SLC27A1 or HSD17B4 or BAAT or HADHB or HADH or SLC27A2 or SLC27A3 or AASDH or ACOX1 or ACSF2 or SLC27A4 or ACAA2 or ACSF3 or ACOT4 or ACOT1 or AMACR.
- 10,11-epoxy-(4Z,7Z)-hexadecadienoic acid + ATP + CoA + H+ + 2 H2O + NAD+ + O2 => 8,9-epoxy-(5Z)-tetradecenoic acid + acetyl-CoA + AMP + H2O2 + NADH + PPi in the cytosol. MAR01070 (EC 1.1.1.35, 1.3.3.6, 2.3.1.154, 2.3.1.16, 3.1.2.2, 4.2.1.17, 5.1.99.4, 6.2.1.-), encoded by ACAA1 or HSD17B10 or HADHA or ACOX3 or ACOT7 or ACOT8 or ACOT2 or ECHS1 or SLC27A1 or HSD17B4 or BAAT or HADHB or HADH or SLC27A2 or SLC27A3 or AASDH or ACOX1 or ACSF2 or SLC27A4 or ACAA2 or ACSF3 or ACOT4 or ACOT1 or AMACR.
- arachidonate + FADH2 + O2 => 14,15-EET + FAD + H2O in the cytosol. MAR00955 (EC 1.14.14.1), encoded by CYP3A43 or CYP2D6 or CYP3A5 or CYP2C18 or CYP2E1 or CYP2J2 or CYP19A1 or CYP1B1 or CYP2C9 or CYP2C8 or CYP1A1 or CYP1A2 or CYP4B1 or CYP2U1 or CYP3A4 or CYP3A7 or CYP2C19 or CYP2S1 or CYP4F11 or CYP4Z1 or CYP4F12 or CYP4X1 or CYP4F8 or CYP2B6 or CYP2F1 or CYP2A13 or CYP2A7 or CYP2A6 or CYP3A7-CYP3A51P. PMID 8651708. Closed in the default model.
- arachidonate + FADH2 + O2 => 14,15-EET + FAD + H2O in the endoplasmic reticulum. MAR00956 (EC 1.14.14.1), encoded by CYP3A43 or CYP2D6 or CYP3A5 or CYP2C18 or CYP2E1 or CYP2J2 or CYP19A1 or CYP1B1 or CYP2C9 or CYP2C8 or CYP1A1 or CYP1A2 or CYP4B1 or CYP2U1 or CYP3A4 or CYP3A7 or CYP2C19 or CYP2S1 or CYP4F11 or CYP4Z1 or CYP4F12 or CYP4X1 or CYP4F8 or CYP2B6 or CYP2F1 or CYP2A13 or CYP2A7 or CYP2A6 or CYP3A7-CYP3A51P. PMID 8651708.
- arachidonate + O2 => 5(S)-HPETE in the cytosol. MAR00958 (EC 1.13.11.34), encoded by ALOX5. PMID 3118366, 3164719, 3006030. Closed in the default model.
- 5(S)-HPETE => H2O + leukotriene A4 in the cytosol. MAR00959 (EC 1.13.11.34), encoded by ALOX5. PMID 3164719, 3118366, 3006030. Closed in the default model.
- 5(S)-HPETE + 2 GSH => 5(S)-HETE + GSSG + H2O in the cytosol. MAR00960 (EC 1.11.1.9), encoded by GPX7 or PRDX6 or GPX8 or GPX4 or GPX2 or GPX6 or GPX3 or GPX5 or GPX1. Closed in the default model.
- 5(S)-HETE + 2 H+ + O2 => H2O + leukotriene B4 in the cytosol. MAR00961 (EC 1.13.11.31), encoded by ALOX12. PMID 1326548, 7929234.
- leukotriene B4 + NADP+ <=> 5-oxo-12-HETE + H+ + NADPH in the cytosol. Carbonyl Reductase (NADPH) (EC 1.1.1.184), encoded by CBR1 or CBR3. PMID 1326548, 7929234.
- 5-oxo-12-HETE <=> 5-oxo-6-trans-LTB4 in the cytosol. MAR00979, no gene assigned. PMID 1326548, 7929234.
- H+ + leukotriene B4 + NADPH + O2 => 5,12,20-TriHETE + H2O + NADP+ in the cytosol. Leukotriene-B4 20-Monooxygenase (EC 1.14.13.30), no gene assigned. PMID 10224163, 2377602, 9837935.
- 5(S)-HETE + H+ + NADPH + O2 => 20-hydroxy-5S-HETE + H2O + NADP+ in the cytosol. MAR00969 (EC 1.14.13.30), encoded by CYP4F11 or CYP4F22 or CYP4F2 or CYP4F8 or CYP4F3. PMID 7929234, 1326548.
- 5(S)-HETE + 2 H+ + O2 => 5,15-DiHETE + H2O in the cytosol. MAR00971 (EC 1.13.11.34), encoded by ALOX5. PMID 1326548, 7929234.
- 5(S)-HETE + NADP+ => 5-oxo-ETE + H+ + NADPH in the cytosol. MAR00973 (EC 1.1.1.184), encoded by DHRS4 or CBR1 or CBR3. PMID 1326548, 7929234. Closed in the default model.
- 5-oxo-ETE + 2 H+ + O2 => 5-oxo-12-HETE + H2O in the cytosol. MAR00976 (EC 1.13.11.31), encoded by ALOX12. PMID 7929234, 1326548. Closed in the default model.
- 2 5-oxo-ETE + O2 => 2 5-oxo-12-HETE in the cytosol. Arachidonate 12-Lipoxygenase (EC 1.13.11.31), encoded by ALOX12. PMID 1326548, 7929234. Closed in the default model.
- 5(S)-HPETE + 2 GSH => 5(S)-HETE + GSSG + H2O in the mitochondria. MAR00963 (EC 1.11.1.9), encoded by GPX7 or PRDX6 or GPX8 or GPX4 or GPX2 or GPX6 or GPX3 or GPX5 or GPX1.
- 5(S)-HETE + 2 H+ + O2 => H2O + leukotriene B4 in the mitochondria. MAR00964 (EC 1.13.11.31), encoded by ALOX12. PMID 1326548, 7929234.
- leukotriene B4 + NADP+ => H+ + NADPH + 5-oxo-12-HETE in the mitochondria. Carbonyl Reductase (NADPH) (EC 1.1.1.184), encoded by DHRS4. PMID 1326548, 7929234. Closed in the default model.
- 5(S)-HETE + NADP+ => H+ + NADPH + 5-oxo-ETE in the mitochondria. Carbonyl Reductase (NADPH) (EC 1.1.1.184), encoded by DHRS4. PMID 1326548, 7929234. Closed in the default model.
- O2 + 2 5-oxo-ETE => 2 5-oxo-12-HETE in the mitochondria. Arachidonate 12-Lipoxygenase (EC 1.13.11.31), no gene assigned. PMID 1326548, 7929234. Closed in the default model.
- 5(S)-HETE + 2 H+ + O2 => H2O + leukotriene B4 in the endoplasmic reticulum. MAR00967 (EC 1.13.11.31), encoded by ALOX12. PMID 1326548, 7929234. Closed in the default model.
- 5,12-DiHETE + NADP+ => 5-oxo-12-HETE + H+ + NADPH in the cytosol. MAR00980 (EC 1.1.1.184), encoded by DHRS4 or CBR1 or CBR3. PMID 7929234, 1326548. Closed in the default model.
- 5,12-DiHETE + H+ + NADPH + O2 => 5,12,20-TriHETE + H2O + NADP+ in the cytosol. MAR00981 (EC 1.14.13.30), encoded by CYP4F11 or CYP4F22 or CYP4F2 or CYP4F8 or CYP4F3. PMID 9837935, 2377602, 10224163. Closed in the default model.
- arachidonate + O2 => 15(S)-HPETE in the cytosol. MAR00983 (EC 1.13.11.33), encoded by ALOX15 or ALOX15B. Closed in the default model.
- 15(S)-HPETE <=> 15H-11,12-EETA in the cytosol. MAR00991 (EC 1.14.14.1), encoded by CYP3A43 or CYP2D6 or CYP3A5 or CYP2C18 or CYP2E1 or CYP2J2 or CYP19A1 or CYP1B1 or CYP2C9 or CYP2C8 or CYP1A1 or CYP1A2 or CYP4B1 or CYP2U1 or CYP3A4 or CYP3A7 or CYP2C19 or CYP2S1 or CYP4F11 or CYP4Z1 or CYP4F12 or CYP4X1 or CYP4F8 or CYP2B6 or CYP2F1 or CYP2A13 or CYP2A7 or CYP2A6.
- 11,12,15-THETA <=> 15H-11,12-EETA + H2O in the cytosol. MAR00992 (EC 1.14.14.1), encoded by CYP3A43 or CYP2D6 or CYP3A5 or CYP2C18 or CYP2E1 or CYP2J2 or CYP19A1 or CYP1B1 or CYP2C9 or CYP2C8 or CYP1A1 or CYP1A2 or CYP4B1 or CYP2U1 or CYP3A4 or CYP3A7 or CYP2C19 or CYP2S1 or CYP4F11 or CYP4Z1 or CYP4F12 or CYP4X1 or CYP4F8 or CYP2B6 or CYP2F1 or CYP2A13 or CYP2A7 or CYP2A6.
- 11h-14,15-EETA <=> 15(S)-HPETE in the cytosol. MAR00993 (EC 1.14.14.1), encoded by CYP3A43 or CYP2D6 or CYP3A5 or CYP2C18 or CYP2E1 or CYP2J2 or CYP19A1 or CYP1B1 or CYP2C9 or CYP2C8 or CYP1A1 or CYP1A2 or CYP4B1 or CYP2U1 or CYP3A4 or CYP3A7 or CYP2C19 or CYP2S1 or CYP4F11 or CYP4Z1 or CYP4F12 or CYP4X1 or CYP4F8 or CYP2B6 or CYP2F1 or CYP2A13 or CYP2A7 or CYP2A6.
- 15(S)-HPETE + O2 => 5,6-epoxytetraene + H2O2 in the cytosol. MAR01015 (EC 1.13.11.34), encoded by ALOX5. PMID 9870464, 11323741. Closed in the default model.
- 5,6-epoxytetraene + H2O <=> lipoxin B4 in the cytosol. MAR01020 (EC 3.3.2.9, 3.3.2.10), encoded by EPHX2 or EPHX1. PMID 11323741, 9870464.
- 5,6-epoxytetraene + H2O => lipoxin A4 in the cytosol. MAR01025 (EC 3.3.2.9, 3.3.2.10), encoded by EPHX2 or EPHX1. PMID 9870464, 11323741. Closed in the default model.
- arachidonate + O2 => 15(S)-HPETE in the nucleus. MAR00985 (EC 1.13.11.33), encoded by ALOX15 or ALOX15B.
- 14,15-DiHETE <=> 15(S)-HPETE in the nucleus. MAR01011 (EC 1.13.11.31), encoded by ALOX12. PMID 10224163.
- 15(S)-HPETE + O2 => 5,6-epoxytetraene + H2O2 in the nucleus. MAR01016 (EC 1.13.11.34), encoded by ALOX5. PMID 9870464, 11323741. Closed in the default model.
- 5,6-epoxytetraene + H2O <=> lipoxin B4 in the nucleus. MAR01021 (EC 3.3.2.9, 3.3.2.10), encoded by EPHX2 or EPHX1. PMID 11323741, 9870464.
- 5,6-epoxytetraene + H2O <=> lipoxin A4 in the nucleus. MAR01026 (EC 3.3.2.9, 3.3.2.10), encoded by EPHX2 or EPHX1. PMID 9870464, 11323741.
- arachidonate + O2 => 15(S)-HPETE in the endoplasmic reticulum. MAR00986 (EC 1.13.11.33), encoded by ALOX15 or ALOX15B.
- 15(S)-HPETE + O2 => 5,6-epoxytetraene + H2O2 in the endoplasmic reticulum. MAR01017 (EC 1.13.11.34), encoded by ALOX5. PMID 9870464, 11323741.
- 5,6-epoxytetraene + H2O <=> lipoxin B4 in the endoplasmic reticulum. MAR01022 (EC 3.3.2.9, 3.3.2.10), encoded by EPHX2 or EPHX1. PMID 11323741, 9870464.
- 5,6-epoxytetraene + H2O <=> lipoxin A4 in the endoplasmic reticulum. MAR01027 (EC 3.3.2.9, 3.3.2.10), encoded by EPHX2 or EPHX1. PMID 9870464, 11323741.
- 11,14,15-THETA <=> 11h-14,15-EETA + H2O in the cytosol. MAR00994 (EC 1.14.14.1), encoded by CYP3A43 or CYP2D6 or CYP3A5 or CYP2C18 or CYP2E1 or CYP2J2 or CYP19A1 or CYP1B1 or CYP2C9 or CYP2C8 or CYP1A1 or CYP1A2 or CYP4B1 or CYP2U1 or CYP3A4 or CYP3A7 or CYP2C19 or CYP2S1 or CYP4F11 or CYP4Z1 or CYP4F12 or CYP4X1 or CYP4F8 or CYP2B6 or CYP2F1 or CYP2A13 or CYP2A7 or CYP2A6.
- arachidonate + H+ + NADPH + O2 => 15(R)-HETE + H2O + NADP+ in the cytosol. MAR00995 (EC 1.14.99.1), encoded by PTGS2 or PTGS1.
- 15(R)-HETE + O2 => (5S,6S)-epoxy-(15R)-hydroxy-ETE + H2O in the cytosol. MAR00998 (EC 1.13.11.34), encoded by ALOX5. PMID 11323741, 11323741, 9870464.
- (5S,6S)-epoxy-(15R)-hydroxy-ETE + H2O <=> 15-epi-lipoxin A4 in the cytosol. MAR01002 (EC 3.3.2.9, 3.3.2.10), encoded by EPHX2 or EPHX1. PMID 11323741, 9870464, 11323741.
- (5S,6S)-epoxy-(15R)-hydroxy-ETE + H2O <=> 15-epi-lipoxin B4 in the cytosol. MAR01006 (EC 3.3.2.9, 3.3.2.10), encoded by EPHX2 or EPHX1. PMID 11323741, 11323741, 9870464.
- arachidonate + H+ + NADPH + O2 => 15(R)-HETE + H2O + NADP+ in the endoplasmic reticulum. MAR00997 (EC 1.14.99.1), encoded by PTGS2 or PTGS1.
- 15(R)-HETE + O2 => (5S,6S)-epoxy-(15R)-hydroxy-ETE + H2O in the endoplasmic reticulum. MAR01000 (EC 1.13.11.34), encoded by ALOX5. PMID 11323741, 11323741, 9870464.
- (5S,6S)-epoxy-(15R)-hydroxy-ETE + H2O <=> 15-epi-lipoxin A4 in the endoplasmic reticulum. MAR01004 (EC 3.3.2.9, 3.3.2.10), encoded by EPHX2 or EPHX1. PMID 11323741, 9870464, 11323741.
- (5S,6S)-epoxy-(15R)-hydroxy-ETE + H2O <=> 15-epi-lipoxin B4 in the endoplasmic reticulum. MAR01008 (EC 3.3.2.9, 3.3.2.10), encoded by EPHX2 or EPHX1. PMID 11323741, 11323741, 9870464.
- 14,15-DiHETE => 15(S)-HPETE in the cytosol. MAR01010 (EC 1.13.11.31), encoded by ALOX12. PMID 10224163. Closed in the default model.
- 14,15-DiHETE + 2 H+ + O2 => H2O + lipoxin B4 in the cytosol. MAR01013 (EC 1.13.11.34), encoded by ALOX5. PMID 9870464, 11323741.
- 14,15-DiHETE + 2 H+ + O2 => H2O + lipoxin B4 in the nucleus. MAR01014 (EC 1.13.11.34), encoded by ALOX5. PMID 9870464, 11323741.
- arachidonate + O2 => 12(S)-HPETE in the cytosol. MAR01029 (EC 1.13.11.31), encoded by ALOX12. Closed in the default model.
- 12(S)-HPETE + 2 GSH => 12(S)-HETE + GSSG + H2O in the cytosol. MAR01037 (EC 1.13.11.31), encoded by ALOX12.
- 12(S)-HETE + NADP+ => 12-oxoETE + H+ + NADPH in the cytosol. MAR01040, no gene assigned.
- 12(S)-HETE + H+ + NADPH + O2 => 12,20-diHETE + H2O + NADP+ in the cytosol. MAR01071 (EC 1.14.13.30), encoded by CYP4F11 or CYP4F22 or CYP4F2 or CYP4F8 or CYP4F3. PMID 3040745.
- 12(S)-HETE + 2 H+ + O2 => 11,12-dihydroxy-(5E,7E,9E,14Z)-eicosatetraenoate + H2O in the cytosol. MAR01073 (EC 1.13.11.31), encoded by ALOX12.
- 12(S)-HETE + H+ + NADH <=> 12-hetre + NAD+ in the cytosol. MAR01074 (EC 1.3.1.-), encoded by PTGR1 or HSD17B12 or TECRL.
- 12(S)-HETE + 2 H+ + O2 => H2O + leukotriene B4 in the cytosol. MAR01075 (EC 1.13.11.34), encoded by ALOX5. PMID 9837935, 2377602, 10224163. Closed in the default model.
- 12(S)-HPETE <=> hepoxilin B3 in the cytosol. MAR01041 (EC 5.4.4.-), no gene assigned.
- H2O + hepoxilin B3 <=> trioxilin B3 in the cytosol. MAR01042, no gene assigned.
- 12(S)-HPETE <=> hepoxilin A3 in the cytosol. MAR01043 (EC 1.11.1.9), encoded by GPX7 or PRDX6 or GPX8 or GPX4 or GPX2 or GPX6 or GPX3 or GPX5 or GPX1. PMID 9837935, 3942774, 2377602, 10224163.
- GSH + hepoxilin A3 <=> hepoxilin A3-c in the cytosol. MAR01050 (EC 2.5.1.18), encoded by MGST1 or GSTO2 or GSTP1 or MGST2 or GSTT2 or GSTZ1 or GSTT2B or GSTM1 or GSTM5 or GSTM3 or MGST3 or PTGES or GSTO1 or HPGDS or GSTM4 or GSTA4 or GSTA3 or GSTA5 or GSTK1 or GSTM2 or GSTA1 or GSTA2. PMID 9755286.
- H2O + hepoxilin A3 <=> trioxilin A3 in the cytosol. MAR01055 (EC 3.3.2.9, 3.3.2.10), encoded by EPHX2 or EPHX1. PMID 3942774.
- H+ + hepoxilin A3 + NADPH + O2 => 20-OH-hepoxilin A3 + H2O + NADP+ in the cytosol. MAR01059 (EC 1.14.13.30), encoded by CYP4F11 or CYP4F22 or CYP4F2 or CYP4F8 or CYP4F3. PMID 9837935, 2377602, 10224163.
- arachidonate + O2 => 12(S)-HPETE in the extracellular. MAR01030 (EC 1.13.11.31), encoded by ALOX12. Closed in the default model.
- 12(S)-HPETE <=> hepoxilin A3 in the extracellular. MAR01045 (EC 1.11.1.9), encoded by GPX7 or PRDX6 or GPX8 or GPX4 or GPX2 or GPX6 or GPX3 or GPX5 or GPX1. PMID 9837935, 3942774, 2377602, 10224163.
- arachidonate + O2 => 12(S)-HPETE in the endoplasmic reticulum. MAR01033 (EC 1.13.11.31), encoded by ALOX12.
- 12(S)-HPETE + 2 GSH => 12(S)-HETE + GSSG + H2O in the endoplasmic reticulum. MAR01039 (EC 1.13.11.31), encoded by ALOX12.
- 12(S)-HETE + H+ + NADPH + O2 => 12,20-diHETE + H2O + NADP+ in the endoplasmic reticulum. MAR01072 (EC 1.14.13.30), encoded by CYP4F11 or CYP4F22 or CYP4F2 or CYP4F8 or CYP4F3. PMID 3040745.
- 12(S)-HETE + 2 H+ + O2 => H2O + leukotriene B4 in the endoplasmic reticulum. MAR01077 (EC 1.13.11.34), encoded by ALOX5. PMID 9837935, 2377602, 10224163. Closed in the default model.
- 12(S)-HPETE <=> hepoxilin A3 in the endoplasmic reticulum. MAR01049 (EC 1.11.1.9), encoded by GPX7 or PRDX6 or GPX8 or GPX4 or GPX2 or GPX6 or GPX3 or GPX5 or GPX1. PMID 9837935, 3942774, 2377602, 10224163.
- H2O + hepoxilin A3 <=> trioxilin A3 in the endoplasmic reticulum. MAR01057 (EC 3.3.2.9, 3.3.2.10), encoded by EPHX2 or EPHX1. PMID 3942774.
- H+ + hepoxilin A3 + NADPH + O2 => 20-OH-hepoxilin A3 + H2O + NADP+ in the endoplasmic reticulum. MAR01061 (EC 1.14.13.30), encoded by CYP4F11 or CYP4F22 or CYP4F2 or CYP4F8 or CYP4F3. PMID 9837935, 2377602, 10224163.
- arachidonate + O2 => 8(S)-HPETE in the cytosol. MAR01062 (EC 1.13.11.31), encoded by ALOX12.
- 8(S)-HPETE + 2 GSH => 8(S)-HETE + GSSG + H2O in the cytosol. MAR01063 (EC 1.13.11.31), encoded by ALOX12.
- arachidonate + O2 => (11R)-HPETE in the cytosol. MAR01064 (EC 1.13.11.31), encoded by ALOX12.
- arachidonyl-CoA + H2O => arachidonate + CoA + H+ in the peroxisome. MAR03015 (EC 3.1.2.2, 3.1.2.22), encoded by ACOT7 or ACOT2 or PPT1 or BAAT or ACOT4 or ACOT1 or ACOT6 or PPT2 or EGFL8. PMID 10092594, 6151837. Closed in the default model.
- arachidonate + O2 => 15(S)-HPETE in the peroxisome. MAR00987 (EC 1.13.11.33), encoded by ALOX15 or ALOX15B.
- 15(S)-HPETE + O2 => 5,6-epoxytetraene + H2O2 in the peroxisome. MAR01018 (EC 1.13.11.34), encoded by ALOX5. PMID 9870464, 11323741.
- 5,6-epoxytetraene + H2O <=> lipoxin B4 in the peroxisome. MAR01023 (EC 3.3.2.9, 3.3.2.10), encoded by EPHX2 or EPHX1. PMID 11323741, 9870464.
- 5,6-epoxytetraene + H2O <=> lipoxin A4 in the peroxisome. MAR01028 (EC 3.3.2.9, 3.3.2.10), encoded by EPHX2 or EPHX1. PMID 9870464, 11323741.
- arachidonate + H+ + NADPH + O2 => 15(R)-HETE + H2O + NADP+ in the peroxisome. MAR00996 (EC 1.14.99.1), encoded by PTGS2 or PTGS1.
- 15(R)-HETE + O2 => (5S,6S)-epoxy-(15R)-hydroxy-ETE + H2O in the peroxisome. MAR00999 (EC 1.13.11.34), encoded by ALOX5. PMID 11323741, 11323741, 9870464.
- (5S,6S)-epoxy-(15R)-hydroxy-ETE + H2O <=> 15-epi-lipoxin A4 in the peroxisome. MAR01003 (EC 3.3.2.9, 3.3.2.10), encoded by EPHX2 or EPHX1. PMID 11323741, 9870464, 11323741.
- (5S,6S)-epoxy-(15R)-hydroxy-ETE + H2O <=> 15-epi-lipoxin B4 in the peroxisome. MAR01007 (EC 3.3.2.9, 3.3.2.10), encoded by EPHX2 or EPHX1. PMID 11323741, 11323741, 9870464.
- arachidonate + O2 => 12(S)-HPETE in the peroxisome. MAR01034 (EC 1.13.11.31), encoded by ALOX12.
- 12(S)-HPETE <=> hepoxilin A3 in the peroxisome. MAR01048 (EC 1.11.1.9), encoded by GPX7 or PRDX6 or GPX8 or GPX4 or GPX2 or GPX6 or GPX3 or GPX5 or GPX1. PMID 9837935, 3942774, 2377602, 10224163.
- GSH + hepoxilin A3 <=> hepoxilin A3-c in the peroxisome. MAR01054 (EC 2.5.1.18), encoded by MGST1 or GSTO2 or GSTP1 or MGST2 or GSTT2 or GSTZ1 or GSTT2B or GSTM1 or GSTM5 or GSTM3 or MGST3 or PTGES or GSTO1 or HPGDS or GSTM4 or GSTA4 or GSTA3 or GSTA5 or GSTK1 or GSTM2 or GSTA1 or GSTA2. PMID 9755286.
- H2O + hepoxilin A3 <=> trioxilin A3 in the peroxisome. MAR01058 (EC 3.3.2.9, 3.3.2.10), encoded by EPHX2 or EPHX1. PMID 3942774.

Genes: CYP3A43, CYP2D6, CYP3A5, CYP2C18, CYP2E1, CYP2J2, CYP19A1, CYP1B1, CYP2C9, CYP2C8, CYP1A1, CYP1A2, CYP4B1, CYP2U1, CYP3A4, CYP3A7, CYP2C19, CYP2S1, CYP4F11, CYP4Z1, CYP4F12, CYP4X1, CYP4F8, CYP2B6, CYP2F1, CYP2A13, CYP2A7, CYP2A6, CYP3A7-CYP3A51P, CYP4A22, CYP4A11, EPHX2, EPHX1, ALOX5, GPX7, PRDX6, GPX8, GPX4, GPX2, GPX6, GPX3, GPX5, GPX1, ALOX12, CYP4F22, CYP4F2, CYP4F3, DHRS4, CBR1, CBR3, ALOX15, ALOX15B, PTGS2, PTGS1, MGST1, GSTO2, GSTP1, MGST2, GSTT2, GSTZ1, GSTT2B, GSTM1, GSTM5, GSTM3, MGST3, PTGES, GSTO1, HPGDS, GSTM4, GSTA4, GSTA3, GSTA5, GSTK1, GSTM2, GSTA1, GSTA2, ACAA1, HSD17B10, HADHA, ACOX3, ACOT7, ACOT8, ACOT2, ECHS1, SLC27A1, HSD17B4, BAAT, HADHB, HADH, SLC27A2, SLC27A3, AASDH, ACOX1, ACSF2, SLC27A4, ACAA2, ACSF3, ACOT4, ACOT1, AMACR, PTGR1, HSD17B12, TECRL, PPT1, ACOT6, PPT2, EGFL8